One subsystem of iPfu, Genome-scale metabolic model of Pyrococcus furiosus Strain DSM 3638 (zhanglab/GEM-iPfu), a genome-scale metabolic model of an organism or community that the file does not name: 4 reactions and 3 genes.

- ATP + Adenosine 5'-phosphosulfate <-> ADP + 3'-Phosphoadenylyl sulfate in the cytosol. ATP:adenylylsulfate 3-phosphotransferase (EC 2.7.1.25), encoded by PF1145.
- 3'-Phosphoadenylyl sulfate + Reduced thioredoxin <-> Adenosine 3',5'-bisphosphate + Sulfite + Oxidized thioredoxin in the cytosol. adenosine 3,5-bisphosphate,sulfite:oxidized-thioredoxin oxidoreductase (3-phosphoadenosine-5-phosphosulfate -forming) (EC 1.8.4.8), encoded by PF1952.
- ATP + L-Cysteine (Cys-L) + tRNA(Cys) <-> Diphosphate + AMP + L-Cysteinyl-tRNA(Cys) in the cytosol. L-Cysteine:tRNA(Cys) ligase (AMP-forming) (EC 6.1.1.16), encoded by PF1024.
- Coenzyme A (CoA) + 2 Oxidized ferredoxin (2[4Fe-4S]) (Fdox) + Mercaptopyruvate <-> CO2 + 2 Proton (H+) + 2 Reduced ferredoxin (2[4Fe-4S]) (Fdred) + Thioglycolyl-CoA in the cytosol. 3-Mercaptopyruvate ferredoxin oxidoreductase, no gene assigned. PMID 24163338.

Genes: PF1145, PF1952, PF1024

Subsystem: "Cysteine Metabolism"